A KEGG organism pathway
Organism: Vibrio cholerae O1 MJ-1236 (Prokaryotes > Bacteria > other Gammaproteobacteria > Vibrio)
Projected from a reference pathway through KEGG orthologs, so not all of it need apply to this organism.

Reactions:
- 1-Hydroxymethylnaphthalene => 1-Naphthaldehyde. 1-Hydroxymethylnaphthalene + NAD+ <=> 1-Naphthaldehyde + NADH + H+ (R06917, EC 1.1.1.1). Catalysed by acetaldehyde dehydrogenase / alcohol dehydrogenase: VCD_002334.
- (2-Naphthyl)methanol => 2-Naphthaldehyde. (2-Naphthyl)methanol + NAD+ <=> 2-Naphthaldehyde + NADH + H+ (R06927, EC 1.1.1.1). Catalysed by acetaldehyde dehydrogenase / alcohol dehydrogenase: VCD_002334.

Name of this pathway: Naphthalene degradation - Vibrio cholerae O1 MJ-1236
KEGG pathway vcj00626
Class: Metabolism > Xenobiotics biodegradation and metabolism
